Galactose metabolism in Yersinia enterocolitica subsp. palearctica Y11
Subsystem of KBase model GCF_000253175.1, a genome-scale metabolic model of Yersinia enterocolitica subsp. palearctica Y11. It holds 6 reactions and 7 genes.
The model file names no subsystems; reactions are grouped by the subsystem or pathway that their identifiers have in BiGG, VMH, KEGG or MetaCyc, so a group may be only a fragment of its pathway.

1. ATP:D-tagatose-6-phosphate 1-phosphotransferase, EC 2.7.1.11, 2.7.1.144, 2.7.1.56
   ATP + D-Tagatose 6-phosphate ⇌ ADP + H+ + D-Tagatose 1,6-biphosphate  (cytosol)
   Genes: fruK [Y11_RS01520] or pfkA [Y11_RS13415]

2. D-tagatose 1,6-bisphosphate D-glyceraldehyde-3-phosphate-lyase (glycerone-phosphate-forming), EC 4.1.2.40
   D-Tagatose 1,6-biphosphate ⇌ Glycerone-phosphate + Glyceraldehyde3-phosphate  (cytosol)
   Genes: kbaY [Y11_RS05570]

3. UDPglucose 4-epimerase, EC 5.1.3.2
   UDP-glucose ⇌ UDP-galactose  (cytosol)
   Genes: galE [Y11_RS09380] and galE [Y11_RS08590]

4. UTP:alpha-D-galactose-1-phosphate uridylyltransferase, EC 2.7.7.10
   UTP + D-Galactose 1-phosphate ⇌ PPi + UDP-galactose  (cytosol)
   Genes: galT [Y11_RS08595]

5. Raffinose fructohydrolase, EC 3.2.1.26
   H2O + Melitose → D-Fructose + Melibiose  (cytosol)
   Genes: Y11_RS17990

6. ATP:D-galactose 1-phosphotransferase, EC 2.7.1.6
   ATP + Galactose ⇌ ADP + H+ + D-Galactose 1-phosphate  (cytosol)
   Genes: galK [Y11_RS08600]